SRR9205537.asm1 (Gibbons-Lab/2021_microbiome_course_data): Transport of unknown mechanism
Organism: an organism or community that the file does not name
4 reactions.
The model file names no subsystems; reactions are grouped by the subsystem or pathway that their identifiers have in BiGG, VMH, KEGG or MetaCyc, so a group may be only a fragment of its pathway.

1. 4 Aminobenzoate mitochondrial transport via diffusion
   4-Aminobenzoate [cytosol] <=> 4-Aminobenzoate [extracellular space]

2. Release of biotin across the basolatral membrane
   Biotin [cytosol] <=> Biotin [extracellular space]

3. DH23t
   2,3-Dihydroxybenzoate [cytosol] + H+ [cytosol] => 2,3-dihydroxybenzoate [extracellular space]

4. IBTOLt
   Isobutanol [cytosol] => Isobutanol [extracellular space]